# Cardiolipin Biosynthesis CL(18:2(9Z,12Z)/22:5(7Z,10Z,13Z,16Z,19Z)/16:0/22:5(7Z,10Z,13Z,16Z,19Z)) (SMP0659225)

Organism: Rattus norvegicus
Category: Metabolite Pathway / Metabolic

## Description
Cardiolipin (CL) is an important component of the inner mitochondrial membrane where it constitutes about 20% of the total lipid composition. It is essential for the optimal function of numerous enzymes that are involved in mitochondrial energy metabolism (Wikipedia). Cardiolipin biosynthesis occurs mainly in the mitochondria, but there also exists an alternative synthesis route for CDP-diacylglycerol that takes place in the endoplasmic reticulum. This second route may supplement this pathway. All membrane-localized enzymes are coloured dark green in the image. First, dihydroxyacetone phosphate (or glycerone phosphate) from glycolysis is used by the cytosolic enzyme glycerol-3-phosphate dehydrogenase [NAD(+)] to synthesize sn-glycerol 3-phosphate. Second, the mitochondrial outer membrane enzyme glycerol-3-phosphate acyltransferase esterifies an acyl-group to the sn-1 position of sn-glycerol 3-phosphate to form 1-acyl-sn-glycerol 3-phosphate (lysophosphatidic acid or LPA). Third, the enzyme 1-acyl-sn-glycerol-3-phosphate acyltransferase converts LPA into phosphatidic acid (PA or 1,2-diacyl-sn-glycerol 3-phosphate) by esterifying an acyl-group to the sn-2 position of the glycerol backbone. PA is then transferred to the inner mitochondrial membrane to continue cardiolipin synthesis. Fourth, magnesium-dependent phosphatidate cytidylyltransferase catalyzes the conversion of PA into CDP-diacylglycerol. Fifth, CDP-diacylglycerol--glycerol-3-phosphate 3-phosphatidyltransferase synthesizes phosphatidylglycerophosphate (PGP). Sixth, phosphatidylglycerophosphatase and protein-tyrosine phosphatase dephosphorylates PGP to form phosphatidylglycerol (PG). Last, cardiolipin synthase catalyzes the synthesis of cardiolipin by transferring a phosphatidyl group from a second CDP-diacylglycerol to PG. It requires a divalent metal cation cofactor.

## References
PMID 15057822, PMID 22673903, PMID 15489334, PMID 15632090